Cardiolipin Biosynthesis CL(18:2(9Z,12Z)/22:5(7Z,10Z,13Z,16Z,19Z)/18:1(9Z)/22:5(4Z,7Z,10Z,13Z,16Z)) (SMP0659266)

Organism: Rattus norvegicus
Category: Metabolite Pathway / Metabolic

Description
Cardiolipin (CL) is an important component of the inner mitochondrial membrane where it constitutes about 20% of the total lipid composition. It is essential for the optimal function of numerous enzymes that are involved in mitochondrial energy metabolism (Wikipedia). Cardiolipin biosynthesis occurs mainly in the mitochondria, but there also exists an alternative synthesis route for CDP-diacylglycerol that takes place in the endoplasmic reticulum. This second route may supplement this pathway. All membrane-localized enzymes are coloured dark green in the image. First, dihydroxyacetone phosphate (or glycerone phosphate) from glycolysis is used by the cytosolic enzyme glycerol-3-phosphate dehydrogenase [NAD(+)] to synthesize sn-glycerol 3-phosphate. Second, the mitochondrial outer membrane enzyme glycerol-3-phosphate acyltransferase esterifies an acyl-group to the sn-1 position of sn-glycerol 3-phosphate to form 1-acyl-sn-glycerol 3-phosphate (lysophosphatidic acid or LPA). Third, the enzyme 1-acyl-sn-glycerol-3-phosphate acyltransferase converts LPA into phosphatidic acid (PA or 1,2-diacyl-sn-glycerol 3-phosphate) by esterifying an acyl-group to the sn-2 position of the glycerol backbone. PA is then transferred to the inner mitochondrial membrane to continue cardiolipin synthesis. Fourth, magnesium-dependent phosphatidate cytidylyltransferase catalyzes the conversion of PA into CDP-diacylglycerol. Fifth, CDP-diacylglycerol--glycerol-3-phosphate 3-phosphatidyltransferase synthesizes phosphatidylglycerophosphate (PGP). Sixth, phosphatidylglycerophosphatase and protein-tyrosine phosphatase dephosphorylates PGP to form phosphatidylglycerol (PG). Last, cardiolipin synthase catalyzes the synthesis of cardiolipin by transferring a phosphatidyl group from a second CDP-diacylglycerol to PG. It requires a divalent metal cation cofactor.

References
PMID 15057822, PMID 22673903, PMID 15489334, PMID 15632090